Nucleotide Salvage Pathway in Pseudomonas aeruginosa PAO1
Subsystem of Metabolic_model_2008_MOPS_acetate_lb1000_GPR (medeirosfilho1/Integration-paeruginosa), a genome-scale metabolic model of Pseudomonas aeruginosa PAO1. It holds 52 reactions and 26 genes.
The model file names no subsystems; reactions are grouped by the subsystem or pathway that their identifiers have in BiGG, VMH, KEGG or MetaCyc, so a group may be only a fragment of its pathway.

- AMP + ATP ⇌ 2 ADP in the cytosol. adenylate kinase (EC 2.7.4.3), encoded by adk [PA3686].
- AMP + GTP ⇌ ADP + GDP in the cytosol. guanylate kinase (aMP:gTP) (EC 2.7.4.10, 2.7.4.4), encoded by adk [PA3686].
- AMP + ITP ⇌ ADP + IDP in the cytosol. adentylate kinase (ITP), encoded by adk [PA3686].
- ATP → cAMP + Diphosphate in the cytosol. adenylate cyclase (EC 4.6.1.1), encoded by exoY [PA2191] or cyaB [PA3217] or cyaA [PA5272].
- AMP + H2O → Adenine + alpha-D-Ribose 5-phosphate in the cytosol. AMP nucleosidase (EC 3.2.2.4), encoded by amn [PA3970].
- Adenine + H+ + H2O → Hypoxanthine + Ammonium in the cytosol. adenine deaminase (EC 3.5.4.2), encoded by PA0148.
- Hypoxanthine + 5-Phospho-alpha-D-ribose 1-diphosphate → IMP + Diphosphate in the cytosol. hypoxanthine phosphoribosyltransferase (Hypoxanthine) (EC 2.4.2.8), encoded by PA4645.
- H2O + IMP → Inosine + Phosphate in the cytosol. 5'-nucleotidase (IMP) (EC 3.1.3.5, 3.1.3.99), encoded by surE [PA3625].
- Adenine + 5-Phospho-alpha-D-ribose 1-diphosphate → AMP + Diphosphate in the cytosol. adenine phosphoribosyltransferase (EC 2.4.2.7, 2.4.2.8), encoded by apt [PA1543].
- Cytosine + H+ + H2O → Ammonium + Uracil in the cytosol. Cytosine deaminase (EC 3.5.4.1), encoded by codA [PA0437].
- 5-Phospho-alpha-D-ribose 1-diphosphate + Uracil → Diphosphate + UMP in the cytosol. uracil phosphoribosyltransferase (EC 2.4.2.9), encoded by pyrR [PA0403] or upp [PA4646].
- H2O + UMP → Phosphate + Uridine in the cytosol. 5'-nucleotidase (UMP) (EC 3.1.3.5), encoded by surE [PA3625].
- ATP + UMP ⇌ ADP + UDP in the cytosol. UMP kinase (EC 2.7.4.14, 2.7.4.22, 2.7.4.4), encoded by pyrH [PA3654].
- ATP + CMP ⇌ ADP + CDP in the cytosol. cytidylate kinase (CMP) (EC 2.7.4.14, 2.7.4.25), encoded by cmk [PA3163].
- ATP + CDP ⇌ ADP + CTP in the cytosol. nucleoside-diphosphate kinase (ATP:CDP) (EC 2.7.4.6), encoded by ndk [PA3807].
- CTP + Reduced thioredoxin → dCTP + H2O + Oxidized thioredoxin in the cytosol. ribonucleoside-triphosphate reductase (CTP) (EC 1.17.4.2), encoded by nrdD [PA1920].
- dCTP + H+ + H2O → dUTP + Ammonium in the cytosol. dCTP deaminase (EC 3.5.4.13), encoded by PA3480.
- dUTP + H2O → dUMP + H+ + Diphosphate in the cytosol. dUTP diphosphatase (EC 3.6.1.-, 3.6.1.23, 3.6.1.9), encoded by dut [PA5321].
- dUMP + H2O → Deoxyuridine + Phosphate in the cytosol. 5'-nucleotidase (dUMP) (EC 3.1.3.5, 3.1.3.89), encoded by surE [PA3625].
- dUMP + 5,10-Methylenetetrahydrofolate → 7,8-Dihydrofolate + dTMP in the cytosol. thymidylate synthase (EC 2.1.1.45), encoded by thyA [PA0342].
- ATP + dTMP ⇌ ADP + dTDP in the cytosol. dTMP kinase (EC 2.7.4.12, 2.7.4.13, 2.7.4.9), encoded by tmk [PA2962].
- ATP + dTDP ⇌ ADP + dTTP in the cytosol. nucleoside-diphosphate kinase (ATP:dTDP) (EC 2.7.4.6), encoded by ndk [PA3807].
- dTMP + H2O → Phosphate + Thymidine in the cytosol. 5'-nucleotidase (dTMP) (EC 3.1.3.35, 3.1.3.5, 3.1.3.89), encoded by surE [PA3625].
- ATP + dUDP ⇌ ADP + dUTP in the cytosol. nucleoside-diphosphate kinase (ATP:dUDP) (EC 2.7.4.6), encoded by ndk [PA3807].
- ATP + dCDP ⇌ ADP + dCTP in the cytosol. nucleoside-diphosphate kinase (ATP:dCDP) (EC 2.7.4.6), encoded by ndk [PA3807].
- CDP + Reduced thioredoxin → dCDP + H2O + Oxidized thioredoxin in the cytosol. ribonucleoside-diphosphate reductase (CDP) (EC 1.17.4.1), encoded by nrdB [PA1155] and nrdA [PA1156].
- ATP + dCMP ⇌ ADP + dCDP in the cytosol. cytidylate kinase (dCMP) (EC 2.7.4.13, 2.7.4.14, 2.7.4.25), encoded by cmk [PA3163].
- ATP + dAMP ⇌ ADP + dADP in the cytosol. deoxyadenylate kinase (EC 2.7.4.11, 2.7.4.13, 2.7.4.3), encoded by adk [PA3686].
- ATP + dADP ⇌ ADP + dATP in the cytosol. nucleoside-diphosphate kinase (ATP:dADP) (EC 2.7.4.6), encoded by ndk [PA3807].
- ATP + dGMP ⇌ ADP + dGDP in the cytosol. deoxyguanylate kinase (dGMP:ATP) (EC 2.7.4.12, 2.7.4.13, 2.7.4.8), encoded by gmk [PA5336].
- ATP + dGDP ⇌ ADP + dGTP in the cytosol. nucleoside-diphosphate kinase (ATP:dGDP) (EC 2.7.4.6), encoded by ndk [PA3807].
- Guanine + 5-Phospho-alpha-D-ribose 1-diphosphate → GMP + Diphosphate in the cytosol. guanine phosphoribosyltransferase (EC 2.4.2.22, 2.4.2.7, 2.4.2.8), encoded by PA4645.
- ATP + GMP ⇌ ADP + GDP in the cytosol. guanylate kinase (GMP:ATP) (EC 2.7.4.8), encoded by gmk [PA5336].
- GMP + H2O → Guanosine + Phosphate in the cytosol. 5'-nucleotidase (GMP) (EC 3.1.3.5), encoded by surE [PA3625].
- ATP + GDP ⇌ ADP + GTP in the cytosol. nucleoside-diphosphate kinase (ATP:GDP) (EC 2.7.4.6), encoded by ndk [PA3807].
- ATP + UDP ⇌ ADP + UTP in the cytosol. nucleoside-diphosphate kinase (ATP:UDP) (EC 2.7.4.6), encoded by ndk [PA3807].
- Reduced thioredoxin + UTP → dUTP + H2O + Oxidized thioredoxin in the cytosol. ribonucleoside-triphosphate reductase (UTP) (EC 1.17.4.2), encoded by nrdD [PA1920].
- H2O + Xanthosine 5'-phosphate → Phosphate + Xanthosine in the cytosol. 5'-nucleotidase (XMP) (EC 3.1.3.5), encoded by surE [PA3625].
- dCMP + H2O → Deoxycytidine + Phosphate in the cytosol. 5'-nucleotidase (dCMP) (EC 3.1.3.5, 3.1.3.89), encoded by surE [PA3625].
- CMP + H2O → Cytidine + Phosphate in the cytosol. 5'-nucleotidase (CMP) (EC 3.1.3.5, 3.1.3.91), encoded by surE [PA3625].
- dAMP + H2O → Deoxyadenosine + Phosphate in the cytosol. 5'-nucleotidase (dAMP) (EC 3.1.3.5, 3.1.3.89), encoded by surE [PA3625].
- Deoxyadenosine + H+ + H2O → Deoxyinosine + Ammonium in the cytosol. Deoxyadenosine deaminase (EC 3.5.4.4), encoded by PA0148.
- AMP + H2O → Adenosine + Phosphate in the cytosol. 5'-nucleotidase (AMP) (EC 3.1.3.5), encoded by surE [PA3625].
- Adenosine + H+ + H2O → Inosine + Ammonium in the cytosol. Adenosine deaminase (EC 3.5.4.4), encoded by PA0148.
- Adenosine + ATP → ADP + AMP + H+ in the cytosol. adenosine kinase (EC 2.7.1.20, 2.7.1.74), encoded by rbsK [PA1950].
- dGMP + H2O → Deoxyguanosine + Phosphate in the cytosol. 5'-nucleotidase (dGMP) (EC 3.1.3.5, 3.1.3.89), encoded by surE [PA3625].
- GTP + H2O → Guanosine + Inorganic triphosphate in the cytosol. Nucleoside triphosphate tripolyhydrolase, encoded by dgt [PA1124] or PA3043.
- ADP + Reduced thioredoxin → dADP + H2O + Oxidized thioredoxin in the cytosol. ribonucleoside-diphosphate reductase (ADP) (EC 1.17.4.1), encoded by nrdB [PA1155] and nrdA [PA1156].
- GDP + Reduced thioredoxin → dGDP + H2O + Oxidized thioredoxin in the cytosol. ribonucleoside-diphosphate reductase (GDP) (EC 1.17.4.1), encoded by nrdB [PA1155] and nrdA [PA1156].
- Reduced thioredoxin + UDP → dUDP + H2O + Oxidized thioredoxin in the cytosol. ribonucleoside-diphosphate reductase (UDP) (EC 1.17.4.1), encoded by nrdB [PA1155] and nrdA [PA1156].
- ATP + Reduced thioredoxin → dATP + H2O + Oxidized thioredoxin in the cytosol. ribonucleoside-triphosphate reductase (ATP) (EC 1.17.4.2), encoded by nrdD [PA1920].
- GTP + Reduced thioredoxin → dGTP + H2O + Oxidized thioredoxin in the cytosol. ribonucleoside-triphosphate reductase (GTP) (EC 1.17.4.2), encoded by nrdD [PA1920].